# Metabolic pathways - Plesiomonas shigelloides (part 5 of 8)
KEGG pathway pshi01100
Organism: Plesiomonas shigelloides (Prokaryotes > Bacteria > Enterobacteria > Plesiomonas)
Derived from the reference map by orthology, which does not show that the pathway is active here.
Only part of this genome's gene assignments is listed here.

[C5 isoprenoid biosynthesis, non-mevalonate pathway (module M00096, partly present)]
5. 2-Phospho-4-(cytidine 5'-diphospho)-2-C-methyl-D-erythritol <=> 2-C-Methyl-D-erythritol 2,4-cyclodiphosphate. 2-Phospho-4-(cytidine 5'-diphospho)-2-C-methyl-D-erythritol <=> 2-C-Methyl-D-erythritol 2,4-cyclodiphosphate + CMP (R05637, EC 4.6.1.12). Catalysed by 2-C-methyl-D-erythritol 2,4-cyclodiphosphate synthase: ispF (SAMEA2665130_2346).
6. 2-C-Methyl-D-erythritol 2,4-cyclodiphosphate <=> 1-Hydroxy-2-methyl-2-butenyl 4-diphosphate. 2-C-Methyl-D-erythritol 2,4-cyclodiphosphate + 2 Reduced ferredoxin <=> 1-Hydroxy-2-methyl-2-butenyl 4-diphosphate + H2O + 2 Oxidized ferredoxin (R08689, EC 1.17.7.1). Catalysed by (E)-4-hydroxy-3-methylbut-2-enyl-diphosphate synthase: ispG (SAMEA2665130_0577). Alternatively: 1-Hydroxy-2-methyl-2-butenyl 4-diphosphate + H2O + Oxidized flavodoxin <=> 2-C-Methyl-D-erythritol 2,4-cyclodiphosphate + Reduced flavodoxin (R10859, EC 1.17.7.3). Catalysed by (E)-4-hydroxy-3-methylbut-2-enyl-diphosphate synthase: ispG.
7. 1-Hydroxy-2-methyl-2-butenyl 4-diphosphate <=> Isopentenyl diphosphate. 1-Hydroxy-2-methyl-2-butenyl 4-diphosphate + 2 Reduced ferredoxin + 2 H+ <=> Isopentenyl diphosphate + 2 Oxidized ferredoxin + H2O (R05884, EC 1.17.7.4). Catalysed by 4-hydroxy-3-methylbut-2-en-1-yl diphosphate reductase: ispH (SAMEA2665130_2580).
8. Isopentenyl diphosphate <=> Dimethylallyl diphosphate. Reaction R01123.

[Ubiquinone biosynthesis, O2-independent, prokaryotes, chorismate (+ polyprenyl-PP) => ubiquinol (module M00989, partly present)]
1. Chorismate <=> 4-Hydroxybenzoate. Reaction R01302 (ubiC), as in step 1 of module M00117.
2. 4-Hydroxybenzoate + all-trans-Polyprenyl diphosphate <=> 4-Hydroxy-3-polyprenylbenzoate. Reaction R05000 (ubiA), as in step 2 of module M00117.
3. 4-Hydroxy-3-polyprenylbenzoate <=> 2-Polyprenylphenol. Reaction R04985 (ubiD, pad1), as in step 3 of module M00117.
4. 2-Polyprenylphenol <=> 2-Polyprenyl-6-hydroxyphenol. 2-Polyprenylphenol + Prephenate + Acceptor <=> 2-Polyprenyl-6-hydroxyphenol + Phenylpyruvate + CO2 + Reduced acceptor (R13439, EC 1.97.1.15). Catalysed by 2-(all-trans-polyprenyl)phenol 6-hydroxylase (prephenate) UbiU: yhbU_3 (SAMEA2665130_2555); 2-(all-trans-polyprenyl)phenol 6-hydroxylase (prephenate) UbiV: SAMEA2665130_2556.
5. 2-Polyprenyl-6-hydroxyphenol <=> 2-Polyprenyl-6-methoxyphenol. Reaction R08769 (ubiG), as in step 5 of module M00117.
6. 2-Polyprenyl-6-methoxyphenol <=> 2-Methoxy-6-all-trans-polyprenyl-1,4-benzoquinol. 2-Polyprenyl-6-methoxyphenol + Prephenate + Acceptor <=> 2-Methoxy-6-all-trans-polyprenyl-1,4-benzoquinol + Phenylpyruvate + CO2 + Reduced acceptor (R13440, EC 1.97.1.15). Catalysed by 2-(all-trans-polyprenyl)phenol 6-hydroxylase (prephenate) UbiU: yhbU_3; 2-(all-trans-polyprenyl)phenol 6-hydroxylase (prephenate) UbiV: SAMEA2665130_2556.
7. 2-Methoxy-6-all-trans-polyprenyl-1,4-benzoquinol <=> 5-Methoxy-2-methyl-3-(all-trans-polyprenyl)benzene-1,4-diol. Reaction R09737 (ubiE), as in step 7 of module M00117.
8. 5-Methoxy-2-methyl-3-(all-trans-polyprenyl)benzene-1,4-diol <=> 3-Demethylubiquinol. 5-Methoxy-2-methyl-3-(all-trans-polyprenyl)benzene-1,4-diol + Prephenate + Acceptor <=> 3-Demethylubiquinol + Phenylpyruvate + CO2 + Reduced acceptor (R13441, EC 1.97.1.15). Catalysed by 2-(all-trans-polyprenyl)phenol 6-hydroxylase (prephenate) UbiU: yhbU_3; 2-(all-trans-polyprenyl)phenol 6-hydroxylase (prephenate) UbiV: SAMEA2665130_2556.
9. 3-Demethylubiquinol <=> Ubiquinol. Reaction R12657 (ubiG), as in step 9 of module M00117.

[Formaldehyde assimilation, serine pathway (module M00346, partly present)]
1. Glycine <=> L-Serine. Reaction R00945 (glyA), as in step 1 of module M00140.
2. L-Serine <=> Hydroxypyruvate. L-Serine + Glyoxylate <=> Hydroxypyruvate + Glycine (R00588, EC 2.6.1.45). Catalysed by alanine-glyoxylate transaminase / serine-glyoxylate transaminase / serine-pyruvate transaminase: pucG (SAMEA2665130_2990).
3. Hydroxypyruvate <=> D-Glycerate. D-Glycerate + NAD+ <=> Hydroxypyruvate + NADH + H+ (R01388, EC 1.1.1.29). Catalysed by glycerate dehydrogenase: SAMEA2665130_1863.
4. D-Glycerate <=> 2-Phospho-D-glycerate. Reaction R08572.
5. 2-Phospho-D-glycerate <=> Phosphoenolpyruvate. Reaction R00658 (eno), as in step 2 of module M00003.
6. Phosphoenolpyruvate <=> Oxaloacetate. Reaction R00345 (ppc), as in step 3 of module M00173.
7. Oxaloacetate <=> (S)-Malate. Reaction R00342 (mdh), as in step 10 of module M00009.
8. (S)-Malate <=> L-Malyl-CoA. Reaction R01256.
9. L-Malyl-CoA <=> Glyoxylate. Reaction R00473.
10. Glyoxylate <=> Glycine. Reaction R00588 (pucG), as in step 2 of module M00346.

[Arginine succinyltransferase pathway, arginine => glutamate (module M00879, partly present)]
1. L-Arginine <=> N2-Succinyl-L-arginine. Succinyl-CoA + L-Arginine <=> CoA + N2-Succinyl-L-arginine (R00832, EC 2.3.1.109). Catalysed by arginine N-succinyltransferase: aruG (SAMEA2665130_0251).
2. N2-Succinyl-L-arginine <=> N2-Succinyl-L-ornithine. N2-Succinyl-L-arginine + 2 H2O <=> N2-Succinyl-L-ornithine + CO2 + 2 Ammonia (R04189, EC 3.5.3.23). Catalysed by succinylarginine dihydrolase: astB (SAMEA2665130_1893).
3. N2-Succinyl-L-ornithine <=> N-Succinyl-L-glutamate 5-semialdehyde. Reaction R04217.
4. N-Succinyl-L-glutamate 5-semialdehyde <=> N-Succinyl-L-glutamate. N-Succinyl-L-glutamate 5-semialdehyde + NAD+ + H2O <=> N-Succinyl-L-glutamate + NADH + H+ (R05049, EC 1.2.1.71). Catalysed by succinylglutamic semialdehyde dehydrogenase: astD (SAMEA2665130_0252).
5. N-Succinyl-L-glutamate <=> L-Glutamate. N-Succinyl-L-glutamate + H2O <=> L-Glutamate + Succinate (R00411, EC 3.5.1.96). Catalysed by succinylglutamate desuccinylase: astE (SAMEA2665130_1517).

[Molybdenum cofactor biosynthesis, GTP => molybdenum cofactor (module M00880, partly present)]
1. GTP <=> (8S)-3',8-Cyclo-7,8-dihydroguanosine 5'-triphosphate. Reaction R09394.
2. (8S)-3',8-Cyclo-7,8-dihydroguanosine 5'-triphosphate <=> Precursor Z. (8S)-3',8-Cyclo-7,8-dihydroguanosine 5'-triphosphate + H2O <=> Precursor Z + Diphosphate (R11372, EC 4.6.1.17). Catalysed by cyclic pyranopterin monophosphate synthase: moaC (SAMEA2665130_1312).
3. Precursor Z <=> Molybdopterin. Precursor Z + 2 Thiocarboxy-[sulfur-carrier protein] <=> Molybdopterin + 2 Sulfur-carrier protein (R09395, EC 2.8.1.12). Catalysed by molybdopterin synthase catalytic subunit: moaE (SAMEA2665130_1314).
4. Molybdopterin <=> Adenylated molybdopterin. ATP + Molybdopterin <=> Diphosphate + Adenylated molybdopterin (R09726, EC 2.7.7.75). Catalysed by molybdopterin adenylyltransferase: moaB (SAMEA2665130_1311).
5. Adenylated molybdopterin <=> Molybdoenzyme molybdenum cofactor. Adenylated molybdopterin + Molybdate <=> Molybdoenzyme molybdenum cofactor + AMP + H2O (R09735, EC 2.10.1.1). Catalysed by molybdopterin molybdotransferase: moeA (SAMEA2665130_1319).

[Adenine ribonucleotide degradation, AMP => Urate (module M00958, partly present)]
1. AMP <=> IMP. Reaction R00181.
2. IMP <=> Inosine. IMP + H2O <=> Inosine + Orthophosphate (R01126, EC 3.1.3.5). Catalysed by 5'-nucleotidase: nagD (SAMEA2665130_2218); 5'/3'-nucleotidase: surE (SAMEA2665130_2344); 5'-nucleotidase / UDP-sugar diphosphatase: ushA (SAMEA2665130_1013).
3. From the substrate of step 1: AMP <=> Adenosine. AMP + H2O <=> Adenosine + Orthophosphate (R00183, EC 3.1.3.5). Catalysed by 5'-nucleotidase: nagD; 5'/3'-nucleotidase: surE; 5'-nucleotidase / UDP-sugar diphosphatase: ushA.
4. Adenosine <=> Inosine. Adenosine + H2O <=> Inosine + Ammonia (R01560, EC 3.5.4.4). Catalysed by adenosine deaminase: SAMEA2665130_2937; purine-nucleoside/S-methyl-5'-thioadenosine phosphorylase / adenosine deaminase: yfiH (SAMEA2665130_2298).
5. Inosine <=> Hypoxanthine. Inosine + Orthophosphate <=> Hypoxanthine + alpha-D-Ribose 1-phosphate (R01863, EC 2.4.2.1). Catalysed by purine-nucleoside phosphorylase: deoD_1 (SAMEA2665130_0519), deoD_2 (SAMEA2665130_1275); purine-nucleoside/S-methyl-5'-thioadenosine phosphorylase / adenosine deaminase: yfiH; purine/pyrimidine-nucleoside phosphorylase: SAMEA2665130_2762.
6. Hypoxanthine <=> Xanthine. Reaction R01768 or R01769.
7. Xanthine <=> Urate. Reaction R02103 or R02107.

[Phenylalanine biosynthesis, chorismate => phenylpyruvate => phenylalanine (module M00024, partly present)]
1. Chorismate <=> Prephenate (R01715, EC 5.4.99.5). Catalysed by chorismate mutase / prephenate dehydratase: pheA (SAMEA2665130_2303); chorismate mutase / prephenate dehydrogenase: tyrA (SAMEA2665130_2304).
2. Prephenate <=> Phenylpyruvate. Prephenate <=> Phenylpyruvate + H2O + CO2 (R01373, EC 4.2.1.51). Catalysed by chorismate mutase / prephenate dehydratase: pheA.
3. Phenylpyruvate <=> L-Phenylalanine. L-Phenylalanine + 2-Oxoglutarate <=> Phenylpyruvate + L-Glutamate (R00694, EC 2.6.1.1, 2.6.1.9). Catalysed by aspartate aminotransferase: aspC_1 (SAMEA2665130_1248); histidinol-phosphate aminotransferase: hisC2, hisC.

[Tyrosine biosynthesis, chorismate => HPP => tyrosine (module M00025, partly present)]
1. Chorismate <=> Prephenate. Reaction R01715 (pheA, tyrA), as in step 1 of module M00024.
2. Prephenate <=> 3-(4-Hydroxyphenyl)pyruvate. Prephenate + NAD+ <=> 3-(4-Hydroxyphenyl)pyruvate + CO2 + NADH + H+ (R01728, EC 1.3.1.12). Catalysed by chorismate mutase / prephenate dehydrogenase: tyrA.
3. 3-(4-Hydroxyphenyl)pyruvate <=> L-Tyrosine. L-Tyrosine + 2-Oxoglutarate <=> 3-(4-Hydroxyphenyl)pyruvate + L-Glutamate (R00734, EC 2.6.1.1, 2.6.1.9). Catalysed by aspartate aminotransferase: aspC_1; histidinol-phosphate aminotransferase: hisC2, hisC.

[Isoleucine biosynthesis, pyruvate => 2-oxobutanoate (module M00535, partly present)]
1. Pyruvate <=> (R)-2-Methylmalate. Reaction R07399.
2. (R)-2-Methylmalate <=> 2-Methylmaleate. (R)-2-Methylmalate <=> 2-Methylmaleate + H2O (R03896, EC 4.2.1.35). Catalysed by 3-isopropylmalate/(R)-2-methylmalate dehydratase large subunit: leuC; 3-isopropylmalate/(R)-2-methylmalate dehydratase small subunit: leuD1.
3. 2-Methylmaleate <=> D-erythro-3-Methylmalate. 2-Methylmaleate + H2O <=> D-erythro-3-Methylmalate (R03898, EC 4.2.1.35). Catalysed by 3-isopropylmalate/(R)-2-methylmalate dehydratase large subunit: leuC; 3-isopropylmalate/(R)-2-methylmalate dehydratase small subunit: leuD1.
4. D-erythro-3-Methylmalate <=> 2-Oxobutanoate. 2-Oxobutanoate + CO2 + NADH + H+ <=> D-erythro-3-Methylmalate + NAD+ (R00994, EC 1.1.1.85). Catalysed by 3-isopropylmalate dehydrogenase: leuB.

[Dissimilatory nitrate reduction, nitrate => ammonia (module M00530, partly present)]
1. Nitrate <=> Nitrite. Nitrite + Acceptor + H2O <=> Nitrate + Reduced acceptor (R00798, EC 1.7.99.-). Catalysed by nitrate reductase (cytochrome): napA (SAMEA2665130_1095); nitrate reductase (cytochrome), electron transfer subunit: napB (SAMEA2665130_1098). Alternatively: 2 Ferrocytochrome + Nitrate <=> 2 Ferricytochrome + Nitrite + H2O (R03071, EC 1.9.6.1). Catalysed by nitrate reductase (cytochrome): napA.
2. Nitrite <=> Ammonia. Ammonia + 2 H2O + 6 Ferricytochrome c <=> Nitrite + 6 Ferrocytochrome c + 6 H+ (R05712, EC 1.7.2.2). Catalysed by nitrite reductase (cytochrome c-552): nrfA (SAMEA2665130_1554).

[Cysteine biosynthesis, methionine => cysteine (module M00609, partly present)]
1. L-Methionine <=> S-Adenosyl-L-methionine. Orthophosphate + Diphosphate + S-Adenosyl-L-methionine <=> ATP + L-Methionine + H2O (R00177, EC 2.5.1.6). Catalysed by S-adenosylmethionine synthetase: metK (SAMEA2665130_2498).
2. S-Adenosyl-L-methionine <=> S-Adenosyl-L-homocysteine. Reaction R10404.
3. S-Adenosyl-L-homocysteine <=> S-Ribosyl-L-homocysteine. S-Adenosyl-L-homocysteine + H2O <=> S-Ribosyl-L-homocysteine + Adenine (R00194, EC 3.2.2.9). Catalysed by adenosylhomocysteine nucleosidase: mtnN (SAMEA2665130_2641).
4. S-Ribosyl-L-homocysteine <=> L-Homocysteine. S-Ribosyl-L-homocysteine <=> (S)-4,5-Dihydroxypentane-2,3-dione + L-Homocysteine (R01291, EC 4.4.1.21). Catalysed by S-ribosylhomocysteine lyase: luxS (SAMEA2665130_2320).
5. L-Homocysteine <=> L-Cystathionine. Reaction R10305.
6. L-Cystathionine <=> L-Cysteine. Reaction R01001.

[Thiamine salvage pathway, HMP/HET => TMP (module M00899, partly present)]
1. 5-(2-Hydroxyethyl)-4-methylthiazole <=> 4-Methyl-5-(2-phosphooxyethyl)thiazole. Reaction R04448.
2. New starting compound: 4-Amino-5-hydroxymethyl-2-methylpyrimidine <=> 4-Amino-2-methyl-5-(phosphooxymethyl)pyrimidine. ATP + 4-Amino-5-hydroxymethyl-2-methylpyrimidine <=> ADP + 4-Amino-2-methyl-5-(phosphooxymethyl)pyrimidine (R03471, EC 2.7.1.49). Catalysed by hydroxymethylpyrimidine/phosphomethylpyrimidine kinase: thiD.
3. 4-Amino-2-methyl-5-(phosphooxymethyl)pyrimidine <=> 4-Amino-5-hydroxymethyl-2-methylpyrimidine diphosphate. Reaction R04509 (thiD), as in step 7 of module M00127.
4. 4-Amino-5-hydroxymethyl-2-methylpyrimidine diphosphate + 4-Methyl-5-(2-phosphooxyethyl)thiazole <=> Thiamin monophosphate. 4-Amino-5-hydroxymethyl-2-methylpyrimidine diphosphate + 4-Methyl-5-(2-phosphooxyethyl)thiazole <=> Diphosphate + Thiamin monophosphate (R03223, EC 2.5.1.3). Catalysed by thiamine-phosphate pyrophosphorylase: thiE.

[C10-C20 isoprenoid biosynthesis, bacteria (module M00364, partly present)]
1. Dimethylallyl diphosphate + Isopentenyl diphosphate <=> Geranyl diphosphate. Dimethylallyl diphosphate + Isopentenyl diphosphate <=> Diphosphate + Geranyl diphosphate (R01658, EC 2.5.1.1). Catalysed by farnesyl diphosphate synthase: ispA (SAMEA2665130_2285).
2. Geranyl diphosphate + Isopentenyl diphosphate <=> trans,trans-Farnesyl diphosphate. Geranyl diphosphate + Isopentenyl diphosphate <=> Diphosphate + trans,trans-Farnesyl diphosphate (R02003, EC 2.5.1.10). Catalysed by farnesyl diphosphate synthase: ispA.
3. trans,trans-Farnesyl diphosphate + Isopentenyl diphosphate <=> Geranylgeranyl diphosphate. Reaction R02061.

[Polyamine biosynthesis, arginine => agmatine => putrescine => spermidine (module M00133, partly present)]
1. L-Arginine <=> Agmatine. L-Arginine <=> Agmatine + CO2 (R00566, EC 4.1.1.19). Catalysed by arginine decarboxylase: adiA (SAMEA2665130_3063); arginine decarboxylase: speA (SAMEA2665130_2497).
2. Agmatine <=> Putrescine. Agmatine + H2O <=> Putrescine + Urea (R01157, EC 3.5.3.11). Catalysed by agmatinase: speB (SAMEA2665130_2496).
3. New starting compound: S-Adenosyl-L-methionine <=> S-Adenosylmethioninamine. Reaction R00178.
4. S-Adenosylmethioninamine + Putrescine <=> Spermidine. Reaction R01920.

[UDP-Glc biosynthesis, Glc => UDP-Glc (module M00549, partly present)]
1. alpha-D-Glucose <=> alpha-D-Glucose 6-phosphate. Reaction R01786 or R02189.
2. alpha-D-Glucose 6-phosphate <=> D-Glucose 1-phosphate. D-Glucose 1-phosphate <=> alpha-D-Glucose 6-phosphate (R00959, EC 5.4.2.2). Catalysed by phosphoglucomutase: pgm (SAMEA2665130_2204).
3. D-Glucose 1-phosphate <=> UDP-glucose. UTP + D-Glucose 1-phosphate <=> Diphosphate + UDP-glucose (R00289, EC 2.7.7.9). Catalysed by UTP--glucose-1-phosphate uridylyltransferase: galU (SAMEA2665130_2085).

[Guanine ribonucleotide degradation, GMP => Urate (module M00959, partly present)]
1. GMP <=> Guanosine. GMP + H2O <=> Guanosine + Orthophosphate (R01227, EC 3.1.3.5). Catalysed by 5'-nucleotidase: nagD; 5'/3'-nucleotidase: surE; 5'-nucleotidase / UDP-sugar diphosphatase: ushA.
2. Guanosine <=> Guanine. Guanosine + Orthophosphate <=> Guanine + alpha-D-Ribose 1-phosphate (R02147, EC 2.4.2.1). Catalysed by purine-nucleoside phosphorylase: deoD_1, deoD_2; purine-nucleoside/S-methyl-5'-thioadenosine phosphorylase / adenosine deaminase: yfiH; purine/pyrimidine-nucleoside phosphorylase: SAMEA2665130_2762.
3. Guanine <=> Xanthine. Reaction R01676.
4. Xanthine <=> Urate. Reaction R02103 or R02107.

[GDP-DDmanHep biosynthesis, sedoheptulose-7P => GDP-DDmanHep (module M01028, partly present)]
1. Sedoheptulose 7-phosphate <=> D-glycero-alpha-D-manno-Heptose 7-phosphate (R09769, EC 5.3.1.28). Catalysed by D-sedoheptulose 7-phosphate isomerase: gmhA.
2. D-glycero-alpha-D-manno-Heptose 7-phosphate <=> D-glycero-alpha-D-manno-Heptose 1,7-bisphosphate. Reaction R09770.
3. D-glycero-alpha-D-manno-Heptose 1,7-bisphosphate <=> D-glycero-alpha-D-manno-Heptose 1-phosphate. D-glycero-alpha-D-manno-Heptose 1,7-bisphosphate + H2O <=> D-glycero-alpha-D-manno-Heptose 1-phosphate + Orthophosphate (R09771, EC 3.1.3.83). Catalysed by D-glycero-D-manno-heptose 1,7-bisphosphate phosphatase: gmhB.
4. D-glycero-alpha-D-manno-Heptose 1-phosphate <=> GDP-D-glycero-alpha-D-manno-heptose. Reaction R09772.

[UDP-MurNAc biosynthesis, anhMurNAc => UDP-MurNAc (module M00996, partly present)]
1. 1,6-Anhydro-N-acetyl-beta-muramate <=> N-Acetylmuramic acid 6-phosphate. ATP + 1,6-Anhydro-N-acetyl-beta-muramate + H2O <=> ADP + N-Acetylmuramic acid 6-phosphate (R12755, EC 2.7.1.170). Catalysed by anhydro-N-acetylmuramic acid kinase: anmK (SAMEA2665130_1857).
2. N-Acetylmuramic acid 6-phosphate <=> N-Acetylmuramate. N-Acetylmuramic acid 6-phosphate + H2O <=> N-Acetylmuramate + Orthophosphate (R11785, EC 3.1.3.105). Catalysed by N-acetyl-D-muramate 6-phosphate phosphatase: gph_2 (SAMEA2665130_1992).
3. N-Acetylmuramate <=> N-Acetylmuramic acid alpha-1-phosphate. Reaction R11024.
4. N-Acetylmuramic acid alpha-1-phosphate <=> UDP-N-acetylmuramate. Reaction R11025.

[Further reactions]
- 3-Hydroxypropionyl-CoA <=> Propenoyl-CoA. 3-Hydroxypropionyl-CoA <=> Propenoyl-CoA + H2O (R03045, EC 4.2.1.17). Catalysed by 3-hydroxyacyl-CoA dehydrogenase / enoyl-CoA hydratase / 3-hydroxybutyryl-CoA epimerase: fadJ; 3-hydroxyacyl-CoA dehydrogenase / enoyl-CoA hydratase / 3-hydroxybutyryl-CoA epimerase / enoyl-CoA isomerase: fadB.
- Propenoyl-CoA <=> Propanoyl-CoA. Propanoyl-CoA + NADP+ <=> Propenoyl-CoA + NADPH + H+ (R00919, EC 1.3.1.-). Catalysed by acrylyl-CoA reductase (NADPH): yhdH (SAMEA2665130_0332).
- Acetaldehyde <=> Acetyl-CoA. Acetaldehyde + CoA + NAD+ <=> Acetyl-CoA + NADH + H+ (R00228, EC 1.2.1.10). Catalysed by acetaldehyde dehydrogenase / alcohol dehydrogenase: adhE (SAMEA2665130_1056).
- 3-Oxo-OPC8-CoA <=> OPC6-CoA. OPC6-CoA + Acetyl-CoA <=> CoA + 3-Oxo-OPC8-CoA (R07891, EC 2.3.1.16). Catalysed by acetyl-CoA acyltransferase: fadI, fadA.
- 3-Oxo-OPC6-CoA <=> OPC4-CoA. OPC4-CoA + Acetyl-CoA <=> CoA + 3-Oxo-OPC6-CoA (R07895, EC 2.3.1.16). Catalysed by acetyl-CoA acyltransferase: fadI, fadA.
- 3-Oxo-OPC4-CoA <=> (+)-7-Isojasmonic acid CoA. (+)-7-Isojasmonic acid CoA + Acetyl-CoA <=> CoA + 3-Oxo-OPC4-CoA (R07899, EC 2.3.1.16). Catalysed by acetyl-CoA acyltransferase: fadI, fadA.
- Acetoacetyl-CoA <=> (R)-3-Hydroxybutanoyl-CoA. (R)-3-Hydroxybutanoyl-CoA + NADP+ <=> Acetoacetyl-CoA + NADPH + H+ (R01977, EC 1.1.1.36). Catalysed by acetoacetyl-CoA reductase: fabG_4 (SAMEA2665130_2199).
- 2-Oxoglutarate <=> L-Glutamate. L-Glutamate + NADP+ + H2O <=> 2-Oxoglutarate + Ammonia + NADPH + H+ (R00248, EC 1.4.1.13, 1.4.1.4). Catalysed by glutamate dehydrogenase (NADP+): gdhA (SAMEA2665130_1683); glutamate synthase (NADPH) large chain: gltB (SAMEA2665130_2639); glutamate synthase (NADPH) small chain: gltD (SAMEA2665130_2640).
- 5'-Methylthioadenosine <=> 5-Methylthio-D-ribose. 5'-Methylthioadenosine + H2O <=> Adenine + 5-Methylthio-D-ribose (R01401, EC 3.2.2.9). Catalysed by adenosylhomocysteine nucleosidase: mtnN.
- 5'-Methylthioadenosine <=> S-Methyl-5-thio-D-ribose 1-phosphate. 5'-Methylthioadenosine + Orthophosphate <=> Adenine + S-Methyl-5-thio-D-ribose 1-phosphate (R01402, EC 2.4.2.28). Catalysed by purine-nucleoside/S-methyl-5'-thioadenosine phosphorylase / adenosine deaminase: yfiH.
- trans-Anhydromevalonate 5-phosphate <=> Isopentenyl phosphate. trans-Anhydromevalonate 5-phosphate <=> Isopentenyl phosphate + CO2 (R12895, EC 4.1.1.126). Catalysed by flavin prenyltransferase: pad1.
- 5-Oxopentanoate <=> Glutarate. 5-Oxopentanoate + NAD+ + H2O <=> Glutarate + NADH + H+ (R02401, EC 1.2.1.20). Catalysed by succinate-semialdehyde dehydrogenase / glutarate-semialdehyde dehydrogenase: gabD (SAMEA2665130_0972).
- 2-Phosphoglycolate <=> Glycolate. 2-Phosphoglycolate + H2O <=> Glycolate + Orthophosphate (R01334, EC 3.1.3.18). Catalysed by phosphoglycolate phosphatase: gph_1 (SAMEA2665130_0226).
- Glyoxylate + L-Glutamate <=> 2-Oxoglutarate + Glycine. Glycine + 2-Oxoglutarate <=> Glyoxylate + L-Glutamate (R00372, EC 2.6.1.44). Catalysed by alanine-glyoxylate transaminase / serine-glyoxylate transaminase / serine-pyruvate transaminase: pucG.
- Glyoxylate <=> Glycine. L-Alanine + Glyoxylate <=> Pyruvate + Glycine (R00369, EC 2.6.1.44). Catalysed by alanine-glyoxylate transaminase / serine-glyoxylate transaminase / serine-pyruvate transaminase: pucG.
- Uridine <=> alpha-D-Ribose 1-phosphate. Uridine + Orthophosphate <=> Uracil + alpha-D-Ribose 1-phosphate (R01876, EC 2.4.2.2, 2.4.2.3). Catalysed by uridine phosphorylase: udp_1 (SAMEA2665130_1731), udp_2 (SAMEA2665130_2978); purine/pyrimidine-nucleoside phosphorylase: SAMEA2665130_2762.
- D-Ribulose 1-phosphate <=> Glycerone phosphate. D-Ribulose 1-phosphate <=> Glycerone phosphate + Glycolaldehyde (R12696, EC 4.1.2.17). Catalysed by L-fuculose-phosphate aldolase: fucA (SAMEA2665130_0771).
- Cob(II)yrinate a,c diamide <=> Adenosyl cobyrinate a,c diamide. 2 ATP + 2 Cob(II)yrinate a,c diamide + [Reduced NADPH---hemoprotein reductase] <=> 2 Triphosphate + 2 Adenosyl cobyrinate a,c diamide + [Oxidized NADPH---hemoprotein reductase] (R12184, EC 2.5.1.17). Catalysed by cob(I)alamin adenosyltransferase: btuR (SAMEA2665130_0606).
- Adenosyl cobyrinate a,c diamide <=> Adenosyl cobyrinate hexaamide. Adenosyl cobyrinate a,c diamide + 4 L-Glutamine + 4 ATP + 4 H2O <=> Adenosyl cobyrinate hexaamide + 4 L-Glutamate + 4 Orthophosphate + 4 ADP (R05225, EC 6.3.5.10). Catalysed by adenosylcobyric acid synthase: cobQ (SAMEA2665130_0605).
- Adenosyl cobyrinate hexaamide <=> Adenosyl cobinamide. ATP + Adenosyl cobyrinate hexaamide + (R)-1-Aminopropan-2-ol <=> ADP + Orthophosphate + Adenosyl cobinamide (R07302, EC 6.3.1.10). Catalysed by adenosylcobinamide-phosphate synthase: SAMEA2665130_2642.
- Adenosyl cobyrinate hexaamide <=> Adenosyl cobinamide phosphate. Adenosyl cobyrinate hexaamide + D-1-Aminopropan-2-ol O-phosphate + ATP <=> Adenosyl cobinamide phosphate + ADP + Orthophosphate (R06529, EC 6.3.1.10). Catalysed by adenosylcobinamide-phosphate synthase: SAMEA2665130_2642.
- 5-Carboxy-2-pentenoyl-CoA <=> (3S)-3-Hydroxyadipyl-CoA. 5-Carboxy-2-pentenoyl-CoA + H2O <=> (3S)-3-Hydroxyadipyl-CoA (R06942, EC 4.2.1.17). Catalysed by 3-hydroxyacyl-CoA dehydrogenase / enoyl-CoA hydratase / 3-hydroxybutyryl-CoA epimerase: fadJ; 3-hydroxyacyl-CoA dehydrogenase / enoyl-CoA hydratase / 3-hydroxybutyryl-CoA epimerase / enoyl-CoA isomerase: fadB.
- (3S)-3-Hydroxyadipyl-CoA <=> 3-Oxoadipyl-CoA. (3S)-3-Hydroxyadipyl-CoA + NAD+ <=> 3-Oxoadipyl-CoA + NADH + H+ (R06941, EC 1.1.1.35). Catalysed by 3-hydroxyacyl-CoA dehydrogenase / enoyl-CoA hydratase / 3-hydroxybutyryl-CoA epimerase: fadJ; 3-hydroxyacyl-CoA dehydrogenase / enoyl-CoA hydratase / 3-hydroxybutyryl-CoA epimerase / enoyl-CoA isomerase: fadB.
- 3-Oxoadipyl-CoA <=> Succinyl-CoA. Succinyl-CoA + Acetyl-CoA <=> CoA + 3-Oxoadipyl-CoA (R00829, EC 2.3.1.16). Catalysed by acetyl-CoA acyltransferase: fadI, fadA.
- Coproporphyrin III <=> Fe-coproporphyrin III. Fe-coproporphyrin III + 2 H+ <=> Coproporphyrin III + Fe2+ (R11329, EC 4.99.1.9). Catalysed by protoporphyrin/coproporphyrin ferrochelatase: hemH.
- L-Leucine <=> 4-Methyl-2-oxopentanoate. L-Leucine + 2-Oxoglutarate <=> 4-Methyl-2-oxopentanoate + L-Glutamate (R01090, EC 2.6.1.42). Catalysed by branched-chain amino acid aminotransferase: ilvE.
- Oxaloacetate <=> L-Aspartate. L-Aspartate + 2-Oxoglutarate <=> Oxaloacetate + L-Glutamate (R00355, EC 2.6.1.1). Catalysed by aspartate aminotransferase: aspC_1.
- Pyruvate <=> L-Alanine. L-Alanine + 2-Oxoglutarate <=> Pyruvate + L-Glutamate (R00258, EC 2.6.1.2). Catalysed by alanine-synthesizing transaminase: SAMEA2665130_2009.
- N-Acetyl-L-citrulline <=> L-Citrulline. N-Acetyl-L-citrulline + H2O <=> Acetate + L-Citrulline (R09107, EC 3.5.1.16). Catalysed by acetylornithine deacetylase: argE.
- Anthraniloyl-CoA <=> 2-Methylquinolin-4-ol. Anthraniloyl-CoA + 2 Malonyl-CoA <=> 2-Methylquinolin-4-ol + 3 CO2 + 3 CoA (R12049, EC 2.3.1.-). Catalysed by acyl carrier protein: acpP (SAMEA2665130_1845).
- Indoleglycerol phosphate <=> Indole. Indoleglycerol phosphate <=> Indole + D-Glyceraldehyde 3-phosphate (R02340, EC 4.2.1.20). Catalysed by tryptophan synthase alpha chain: trpA; tryptophan synthase beta chain: trpB.
- Acetate <=> Acetyl-CoA. ATP + Acetate + CoA <=> AMP + Diphosphate + Acetyl-CoA (R00235, EC 6.2.1.1). Catalysed by acetyl-CoA synthetase: acs (SAMEA2665130_2818).
- 5,10-Methylenetetrahydrofolate <=> 5-Methyltetrahydrofolate. 5-Methyltetrahydrofolate + NAD+ <=> 5,10-Methylenetetrahydrofolate + NADH + H+ (R07168, EC 1.5.1.54). Catalysed by methylenetetrahydrofolate reductase (NADH): metF (SAMEA2665130_2842).
- L-Lysine <=> Cadaverine. L-Lysine <=> Cadaverine + CO2 (R00462, EC 4.1.1.18). Catalysed by lysine decarboxylase: cadA_1 (SAMEA2665130_0737), cadA_2 (SAMEA2665130_1220), cadA_4 (SAMEA2665130_2471).
- Thiamin monophosphate <=> Thiamine. Thiamin monophosphate + H2O <=> Thiamine + Orthophosphate (R02135, EC 3.1.3.1, 3.1.3.100). Catalysed by alkaline phosphatase: phoA; ribosome biogenesis GTPase / thiamine phosphate phosphatase: rsgA (SAMEA2665130_2750).
- UDP-N-acetyl-alpha-D-glucosamine <=> UDP-2-acetamido-2,6-dideoxy-beta-L-arabino-hexos-4-ulose. UDP-N-acetyl-alpha-D-glucosamine <=> UDP-2-acetamido-2,6-dideoxy-beta-L-arabino-hexos-4-ulose + H2O (R09697, EC 4.2.1.115). Catalysed by UDP-N-acetylglucosamine 4,6-dehydratase: capD_2 (SAMEA2665130_0849).
- L-Threonine <=> 2-Oxobutanoate. L-Threonine <=> 2-Oxobutanoate + Ammonia (R00996, EC 4.3.1.19). Catalysed by threonine dehydratase: ilvA (SAMEA2665130_0092).
- (Gal)1 (GlcNAc)2 (S)1 <=> (Gal)1 (GlcNAc)1 (S)1. G13074 + H2O <=> G01391 + N-Acetyl-D-glucosamine (R07809, EC 3.2.1.52). Catalysed by hexosaminidase: exo_I (SAMEA2665130_0495), chb (SAMEA2665130_2213).
- (Gal)1 (GlcNAc)2 (S)2 <=> (Gal)1 (GlcNAc)1 (S)1. G13073 + H2O <=> G01391 + N-Acetyl-D-glucosamine 6-sulfate (R07810, EC 3.2.1.52). Catalysed by hexosaminidase: exo_I, chb.
- 7,8-Dihydroneopterin 3'-triphosphate <=> 6-Pyruvoyltetrahydropterin. 7,8-Dihydroneopterin 3'-triphosphate <=> 6-Pyruvoyltetrahydropterin + Triphosphate (R04286, EC 4.2.3.12). Catalysed by 6-pyruvoyltetrahydropterin/6-carboxytetrahydropterin synthase: queD.
- Ammonia <=> L-Glutamine. ATP + L-Glutamate + Ammonia <=> ADP + Orthophosphate + L-Glutamine (R00253, EC 6.3.1.2). Catalysed by glutamine synthetase: glnA (SAMEA2665130_2933).
- Pseudaminic acid <=> CMP-pseudaminic acid. Pseudaminic acid + CTP <=> CMP-pseudaminic acid + Diphosphate (R09843, EC 2.7.7.81). Catalysed by pseudaminic acid cytidylyltransferase: neuA (SAMEA2665130_0847).
- (2R)-3-Sulfolactate <=> 3-Sulfopyruvate. (2R)-3-Sulfolactate + NAD+ <=> 3-Sulfopyruvate + NADH + H+ (R07136, EC 1.1.1.37). Catalysed by malate dehydrogenase: mdh.
- 3-Oxopropanoate <=> Acetyl-CoA. 3-Oxopropanoate + CoA + NAD+ <=> Acetyl-CoA + CO2 + NADH + H+ (R00705, EC 1.2.1.18, 1.2.1.27). Catalysed by malonate-semialdehyde dehydrogenase (acetylating) / methylmalonate-semialdehyde dehydrogenase: mmsA (SAMEA2665130_0882).
- 3-Oxopropanoate <=> Acetyl-CoA. 3-Oxopropanoate + CoA + NADP+ <=> Acetyl-CoA + CO2 + NADPH + H+ (R00706, EC 1.2.1.18). Catalysed by malonate-semialdehyde dehydrogenase (acetylating) / methylmalonate-semialdehyde dehydrogenase: mmsA.
- O-Phospho-L-homoserine <=> L-Threonine. O-Phospho-L-homoserine + H2O <=> L-Threonine + Orthophosphate (R01466, EC 4.2.3.1). Catalysed by threonine synthase: thrC (SAMEA2665130_2628).
- Reduced FMN <=> FMN. Reduced FMN + NAD+ <=> FMN + NADH + H+ (R05705, EC 1.5.1.41). Catalysed by NAD(P)H-flavin reductase: fre (SAMEA2665130_2976).
